pyridine nucleotide cycling (plants) in an organism or community that the file does not name
Subsystem of sf301 (PaulineGHG/aucomana), a genome-scale metabolic model of an organism or community that the file does not name. It holds 7 reactions and 10 genes.

1. NAD+ phosphohydrolase
   NAD+ + H2O → AMP + β-nicotinamide D-ribonucleotide + 2 H+  (cytosol)
   Genes: SF4068

2. Nicotinamide ribonucleotide phosphohydrolase
   β-nicotinamide D-ribonucleotide + H2O → 1-(β-D ribofuranosyl)nicotinamide + phosphate  (cytosol)
   Genes: (SF2767) or (SF0425) or (SF4405) or (SF2367)

3. N-Ribosylnicotinamide ribohydrolase
   1-(β-D ribofuranosyl)nicotinamide + H2O → D-ribofuranose + nicotinamide + H+  (cytosol)
   Genes: SF0630

4. Nicotinamide amidohydrolase
   nicotinamide + H2O → ammonium + nicotinate  (cytosol)
   Genes: SF1455

5. nicotinate phosphoribosyltransferase
   nicotinate + ATP + 5-phospho-α-D-ribose 1-diphosphate + H2O → β-nicotinate D-ribonucleotide + diphosphate + ADP + phosphate  (cytosol)
   Genes: SF0928

6. ATP:nicotinamide-nucleotide adenylyltransferase
   β-nicotinate D-ribonucleotide + ATP + H+ → nicotinate adenine dinucleotide + diphosphate  (cytosol)
   Genes: SF0642

7. NAD synthetase
   ATP + L-glutamine + nicotinate adenine dinucleotide + H2O → H+ + L-glutamate + AMP + diphosphate + NAD+  (cytosol)
   Genes: SF1486

Genes: SF1486, SF4068, SF0642, SF1455, SF0928, SF2767, SF0425, SF4405, SF2367, SF0630